One subsystem of GCA_051201525.1 (dienerlab/2026_strain_course), a genome-scale metabolic model of an organism or community that the file does not name: 39 reactions and 4 genes.

1. Butanoate:CoA ligase (AMP-forming), EC 6.2.1.2, 6.2.1.3
   ATP + CoA + Butyrate -> PPi + H+ + AMP + Butyryl-CoA  (cytosol)
   Genes: CP170812_1_879

2. Palmitate:CoA ligase (AMP-forming), EC 6.2.1.2, 6.2.1.3
   ATP + CoA + Palmitate -> PPi + H+ + AMP + Palmitoyl-CoA  (cytosol)
   Genes: CP170812_1_879

3. acyl-CoA oxidase (hexadecanoyl-CoA), peroxisomal, EC 1.3.3.6
   O2 + Palmitoyl-CoA -> H2O2 + (2E)-Hexadecenoyl-CoA  (cytosol)
   Genes: CP170812_1_1159 or CP170812_1_997

4. (S)-Hydroxyoctanoyl-CoA:NAD+ oxidoreductase, EC 1.1.1.35
   NAD + (S)-Hydroxyoctanoyl-CoA <-> H+ + NADH + 3-Oxooctanoyl-CoA  (cytosol)
   Genes: CP170812_1_1183

5. FACOAL140(ISO), EC 6.2.1.2, 6.2.1.3
   ATP + CoA + fa1 -> PPi + AMP + fa1coa  (cytosol)
   Genes: CP170812_1_879

6. FACOAL150(anteiso), EC 6.2.1.2, 6.2.1.3
   ATP + CoA + fa4 -> PPi + AMP + fa4coa  (cytosol)
   Genes: CP170812_1_879

7. FACOAL150(ISO), EC 6.2.1.2, 6.2.1.3
   ATP + CoA + fa3 -> PPi + AMP + fa3coa  (cytosol)
   Genes: CP170812_1_879

8. FACOAL160(ISO), EC 6.2.1.2, 6.2.1.3
   ATP + CoA + fa6 -> PPi + AMP + fa6coa  (cytosol)
   Genes: CP170812_1_879

9. FACOAL170(anteiso), EC 6.2.1.2, 6.2.1.3
   ATP + CoA + fa12 -> PPi + AMP + fa12coa  (cytosol)
   Genes: CP170812_1_879

10. FACOAL170(ISO), EC 6.2.1.2, 6.2.1.3
   ATP + CoA + fa11 -> PPi + AMP + fa11coa  (cytosol)
   Genes: CP170812_1_879

11. acyl-coenzyme A ligase, EC 6.2.1.2, 6.2.1.3
   ATP + CoA + Myristic acid -> PPi + H+ + AMP + Myristoyl-CoA  (cytosol)
   Genes: CP170812_1_879

12. acyl-CoA oxidase, EC 1.3.3.6
   O2 + Myristoyl-CoA -> H2O2 + (2E)-Tetradecenoyl-CoA  (cytosol)
   Genes: CP170812_1_1159 or CP170812_1_997

13. fatty-acid-CoA ligase (decanoate transport via vectoral Co-A coupling), EC 6.2.1.2, 6.2.1.3
   ATP [cytosol] + CoA [cytosol] + H+ [extracellular space] + Decanoate [extracellular space] -> PPi [cytosol] + 2 H+ [cytosol] + AMP [cytosol] + Decanoyl-CoA [cytosol]
   Genes: CP170812_1_879

14. acyl-CoA oxidase (decanoyl-CoA), peroxisomal, EC 1.3.3.6
   O2 + Decanoyl-CoA -> H2O2 + (2E)-Decenoyl-CoA  (cytosol)
   Genes: CP170812_1_1159 or CP170812_1_997

15. fatty-acid-CoA ligase (dodecanoate transport via vectoral Co-A coupling), EC 6.2.1.2, 6.2.1.3
   ATP [cytosol] + CoA [cytosol] + H+ [extracellular space] + ddca [extracellular space] -> PPi [cytosol] + 2 H+ [cytosol] + AMP [cytosol] + Lauroyl-CoA [cytosol]
   Genes: CP170812_1_879

16. acyl-CoA oxidase (dodecanoyl-CoA), peroxisomal, EC 1.3.3.6
   O2 + Lauroyl-CoA -> H2O2 + (2E)-Dodecenoyl-CoA  (cytosol)
   Genes: CP170812_1_1159 or CP170812_1_997

17. fatty-acid-CoA ligase (tetradecanoate transport via vectoral Co-A coupling), EC 6.2.1.2, 6.2.1.3
   ATP [cytosol] + CoA [cytosol] + H+ [extracellular space] + Myristic acid [extracellular space] -> PPi [cytosol] + 2 H+ [cytosol] + AMP [cytosol] + Myristoyl-CoA [cytosol]
   Genes: CP170812_1_879

18. fatty-acid-CoA ligase (tetradecenoate transport via vectoral Co-A coupling), EC 6.2.1.2, 6.2.1.3
   ATP [cytosol] + CoA [cytosol] + H+ [extracellular space] + tetradecenoate [extracellular space] -> PPi [cytosol] + H+ [cytosol] + AMP [cytosol] + Tetradecenoyl-CoA [cytosol]
   Genes: CP170812_1_879

19. fatty-acid-CoA ligase (hexadecanoate transport via vectoral Co-A coupling), EC 6.2.1.2, 6.2.1.3
   ATP [cytosol] + CoA [cytosol] + H+ [extracellular space] + Palmitate [extracellular space] -> PPi [cytosol] + 2 H+ [cytosol] + AMP [cytosol] + Palmitoyl-CoA [cytosol]
   Genes: CP170812_1_879

20. fatty-acid-CoA ligase (hexadecenoate transport via vectoral Co-A coupling), EC 6.2.1.2, 6.2.1.3
   ATP [cytosol] + CoA [cytosol] + H+ [extracellular space] + hexadecenoate [extracellular space] -> PPi [cytosol] + H+ [cytosol] + AMP [cytosol] + Hexadecenoyl-CoA [cytosol]
   Genes: CP170812_1_879

21. fatty-acid-CoA ligase (octadecanoate transport via vectoral Co-A coupling), EC 6.2.1.2, 6.2.1.3
   ATP [cytosol] + CoA [cytosol] + H+ [extracellular space] + ocdca [extracellular space] -> PPi [cytosol] + 2 H+ [cytosol] + AMP [cytosol] + strcoa [cytosol]
   Genes: CP170812_1_879

22. acyl-CoA oxidase (octadecanoyl-CoA), peroxisomal, EC 1.3.3.6
   H+ + O2 + strcoa -> H2O2 + (2E)-Octadecenoyl-CoA  (cytosol)
   Genes: CP170812_1_1159 or CP170812_1_997

23. fatty-acid-CoA ligase (octadecenoate transport via vectoral Co-A coupling), EC 6.2.1.2, 6.2.1.3
   ATP [cytosol] + CoA [cytosol] + H+ [extracellular space] + octadecenoate [extracellular space] -> PPi [cytosol] + H+ [cytosol] + AMP [cytosol] + Octadecenoyl-CoA [cytosol]
   Genes: CP170812_1_879

24. fatty-acid-CoA ligase (hexanoate transport via vectoral Co-A coupling), EC 6.2.1.2, 6.2.1.3
   ATP [cytosol] + CoA [cytosol] + H+ [extracellular space] + Hexanoate [extracellular space] -> PPi [cytosol] + 2 H+ [cytosol] + AMP [cytosol] + Hexanoyl-CoA [cytosol]
   Genes: CP170812_1_879

25. fatty-acid-CoA ligase (octanoate transport via vectoral Co-A coupling), EC 6.2.1.2, 6.2.1.3
   ATP [cytosol] + CoA [cytosol] + H+ [extracellular space] + octanoate [extracellular space] -> PPi [cytosol] + 2 H+ [cytosol] + AMP [cytosol] + Octanoyl-CoA [cytosol]
   Genes: CP170812_1_879

26. octanoyl-CoA ligase, EC 6.2.1.2, 6.2.1.3
   ATP + CoA + octanoate -> PPi + H+ + AMP + Octanoyl-CoA  (cytosol)
   Genes: CP170812_1_879

27. fatty-acid--CoA ligase (octadecynoate), EC 6.2.1.2, 6.2.1.3
   ATP + CoA + octadecynoate -> PPi + AMP + Octadecynoyl-CoA  (cytosol)
   Genes: CP170812_1_879

28. acyl-coenzyme A ligase, EC 6.2.1.2, 6.2.1.3
   ATP + CoA + ocdca -> PPi + H+ + AMP + strcoa  (cytosol)
   Genes: CP170812_1_879

29. acyl-coenzyme A ligase, EC 6.2.1.2, 6.2.1.3
   ATP + CoA + ddca -> PPi + H+ + AMP + Lauroyl-CoA  (cytosol)
   Genes: CP170812_1_879

30. fatty-acid--CoA ligase (decanoate), peroxisomal, EC 6.2.1.2, 6.2.1.3
   ATP + CoA + Decanoate -> PPi + H+ + AMP + Decanoyl-CoA  (cytosol)
   Genes: CP170812_1_879

31. fatty-acid--CoA ligase (Iso-C16:1), EC 6.2.1.2, 6.2.1.3
   ATP + CoA + Fatty acid (Iso-C16:1) <-> PPi + H+ + AMP + Iso-C16:1 CoA  (cytosol)
   Genes: CP170812_1_879

32. fatty-acid--CoA ligase (anteiso-C17:1), EC 6.2.1.2, 6.2.1.3
   ATP + CoA + Fatty acid (Anteiso-C17:1) <-> PPi + H+ + AMP + Anteiso-C17:1 CoA  (cytosol)
   Genes: CP170812_1_879

33. fatty-acid--CoA ligase (Iso-C17:1), EC 6.2.1.2, 6.2.1.3
   ATP + CoA + Fatty acid (Iso-C17:1) <-> PPi + H+ + AMP + Iso-C17:1 CoA  (cytosol)
   Genes: CP170812_1_879

34. fatty-acid--CoA ligase (Iso-C14:0), EC 6.2.1.2, 6.2.1.3
   ATP + CoA + fa1 -> PPi + AMP + Iso-C14:0 CoA  (cytosol)
   Genes: CP170812_1_879

35. fatty-acid--CoA ligase (anteiso-C15:0), EC 6.2.1.2, 6.2.1.3
   ATP + CoA + fa4 -> PPi + AMP + Anteiso-C15:0 CoA  (cytosol)
   Genes: CP170812_1_879

36. fatty-acid--CoA ligase (Iso-C15:0), EC 6.2.1.2, 6.2.1.3
   ATP + CoA + fa3 -> PPi + AMP + Iso-C15:0 CoA  (cytosol)
   Genes: CP170812_1_879

37. fatty-acid--CoA ligase (Iso-C16:0), EC 6.2.1.2, 6.2.1.3
   ATP + CoA + fa6 -> PPi + AMP + Iso-C16:0 CoA  (cytosol)
   Genes: CP170812_1_879

38. fatty-acid--CoA ligase (Iso-C17:0), EC 6.2.1.2, 6.2.1.3
   ATP + CoA + fa11 -> PPi + AMP + Iso-C17:0 CoA  (cytosol)
   Genes: CP170812_1_879

39. acyl coa transferase (c18:1(c9)), EC 6.2.1.2, 6.2.1.3
   ATP + CoA + Oleate -> PPi + H+ + AMP + cis-octadec-9-enoyl-coa  (cytosol)
   Genes: CP170812_1_879

Genes: CP170812_1_879, CP170812_1_1183, CP170812_1_1159, CP170812_1_997

Subsystem: 6-gingerol analog biosynthesis (engineered)